De Novo Triacylglycerol Biosynthesis TG(18:1(11Z)/20:5(5Z,8Z,11Z,14Z,17Z)/18:1(11Z)) (SMP0022083, PW022958)

Organism: Homo sapiens
Category: Metabolite Pathway / Metabolic

Description:
A triglyceride (TG, triacylglycerol, TAG, or triacylglyceride) is an ester derived from glycerol and three fatty acids. Triglycerides are the main constituents of body fat in humans and other animals, as well as vegetable fat. They are also present in the blood to enable the bidirectional transference of adipose fat and blood glucose from the liver, and are a major component of human skin oils. (Wikipedia) De novo biosynthesis of triglycerides is also known as the phosphatidic acid pathway, and it is mainly associated with the liver and adipose tissue. All membrane-localized enzymes are coloured dark green in the image. First, dihydroxyacetone phosphate (or glycerone phosphate) from glycolysis is used by the cytosolic enzyme glycerol-3-phosphate dehydrogenase [NAD(+)] to synthesize sn-glycerol 3-phosphate. Second, the mitochondrial outer membrane enzyme glycerol-3-phosphate acyltransferase esterifies an acyl-group to the sn-1 position of sn-glycerol 3-phosphate to form 1-acyl-sn-glycerol 3-phosphate (lysophosphatidic acid or LPA). The next three steps are localized to the endoplasmic reticulum membrane. The enzyme 1-acyl-sn-glycerol-3-phosphate acyltransferase converts LPA into phosphatidic acid (1,2-diacyl-sn-glycerol 3-phosphate) by esterifying an acyl-group to the sn-2 position of the glycerol backbone. Next, magnesium-dependent phosphatidate phosphatase catalyzes the conversion of phosphatidic acid into diacylglycerol. Last, the enzyme diacylglycerol O-acyltransferase synthesizes triacylglycerol from diacylglycerol and a fatty acyl-CoA.

Proteins:
Glycerol-3-phosphate acyltransferase 1, mitochondrial (GPAM, Q9HCL2); Glycerol-3-phosphate dehydrogenase [NAD(+)], cytoplasmic (GPD1, P21695); 1-acyl-sn-glycerol-3-phosphate acyltransferase alpha (AGPAT1, Q99943); Diacylglycerol O-acyltransferase 1 (DGAT1, O75907); Phosphatidate phosphatase LPIN1 (LPIN1, Q14693)

Metabolites:
Coenzyme A; DG(18:1(11Z)/20:5(5Z,8Z,11Z,14Z,17Z)/0:0); Dihydroxyacetone phosphate; Eicosapentaenoyl-CoA; Glycerol 3-phosphate; Hydrogen Ion; LPA(18:1(11Z)/0:0); NAD; NADH; PA(18:1(11Z)/20:5(5Z,8Z,11Z,14Z,17Z)); Phosphate; TG(18:1(11Z)/20:5(5Z,8Z,11Z,14Z,17Z)/18:1(11Z)); Water; cis-Vaccenoyl-CoA

Reactions:
1. NADH + Dihydroxyacetone phosphate + Hydrogen Ion => NAD + Glycerol 3-phosphate; catalyst: Glycerol-3-phosphate dehydrogenase [NAD(+)], cytoplasmic (GPD1)
2. Glycerol 3-phosphate + cis-Vaccenoyl-CoA => Coenzyme A + LPA(18:1(11Z)/0:0); catalyst: Glycerol-3-phosphate acyltransferase 1, mitochondrial (GPAM)
3. Eicosapentaenoyl-CoA + LPA(18:1(11Z)/0:0) => Coenzyme A + PA(18:1(11Z)/20:5(5Z,8Z,11Z,14Z,17Z)); catalyst: 1-acyl-sn-glycerol-3-phosphate acyltransferase alpha (AGPAT1)
4. Water + PA(18:1(11Z)/20:5(5Z,8Z,11Z,14Z,17Z)) => DG(18:1(11Z)/20:5(5Z,8Z,11Z,14Z,17Z)/0:0) + Phosphate; catalyst: Phosphatidate phosphatase LPIN1 (LPIN1)
5. DG(18:1(11Z)/20:5(5Z,8Z,11Z,14Z,17Z)/0:0) + cis-Vaccenoyl-CoA => Coenzyme A + TG(18:1(11Z)/20:5(5Z,8Z,11Z,14Z,17Z)/18:1(11Z)); catalyst: Diacylglycerol O-acyltransferase 1 (DGAT1)

Linked pathways:
Glycolysis via Dihydroxyacetone phosphate

References:
PMID 18238778, PMID 21873652, PMID 16214399, PMID 8944226, PMID 24549054, PMID 7772607, PMID 14702039, PMID 17974005